Pantothenate and CoA biosynthesis in an organism or community that the file does not name
Subsystem of 1496.3070.PATRIC.KEGGprot.bhi (csbl/cdifficile_diet_interactions), a genome-scale metabolic model of an organism or community that the file does not name. It holds 13 reactions and 13 genes.
The model file names no subsystems; reactions are grouped by the subsystem or pathway that their identifiers have in BiGG, VMH, KEGG or MetaCyc, so a group may be only a fragment of its pathway.
Identifiers like cdc:CD196_3346 are KEGG genes, often of other species, which seem to stand in for this genome's matching genes.

1. ATP:pantothenate 4'-phosphotransferase (rxn02128_c), EC 2.7.1.33, 2.7.1.34
   Pantetheine + ATP <-> Phosphopantetheine + ADP + H+  (cytosol)
   Genes: cdc:CD196_3346

2. Pantetheine-Phosphate Adenylyltransferase (rxn32643_c), EC 2.7.7.3
   ATP + Phosphopantetheine -> PPi + Dephospho-CoA  (cytosol)
   Genes: cdf:CD630_25580

3. Dephospho-Coa Kinase (rxn33067_c), EC 2.7.1.24
   Dephospho-CoA + ATP -> ADP + CoA + H+  (cytosol)
   Genes: svi:Svir_25920 or cdf:CD630_11290

4. ATP:pantothenate 4'-phosphotransferase (rxn12510_c), EC 2.7.1.33
   PAN + ATP <-> 4-phosphopantothenate + ADP + H+  (cytosol)
   Genes: cdc:CD196_3346

5. (R)-4'-Phosphopantothenate:L-Cysteine Ligase (rxn09177_c), EC 6.3.2.5
   4-phosphopantothenate + CTP + L-Cysteine -> PPi + CMP + 2 H+ + (R)-4'-Phosphopantothenoyl-L-cysteine  (cytosol)
   Genes: gac:GACE_1883 or cdf:CD630_25870

6. ATP:pantothenate 4'-phosphotransferase (rxn03047_c), EC 2.7.1.33
   N-Pantothenoylcysteine + ATP <-> (R)-4'-Phosphopantothenoyl-L-cysteine + ADP + H+  (cytosol)
   Genes: cdc:CD196_3346

7. N-[(R)-4'-Phosphopantothenoyl]-L-cysteine carboxy-lyase (rxn02341_c), EC 4.1.1.36
   (R)-4'-Phosphopantothenoyl-L-cysteine + H+ -> CO2 + Phosphopantetheine  (cytosol)
   Genes: gac:GACE_1883 or cdf:CD630_25870

8. Acetolactate Synthase (rxn33164_c), EC 2.2.1.6
   2 Pyruvate + H+ -> ALCTT + CO2  (cytosol)
   Genes: cdf:CD630_15660

9. 2,3-Dihydroxy-3-Methylbutanoate:Nadp+ Oxidoreductase (Isomerizing) (rxn33637_c), EC 1.1.1.86
   NADPH + H+ + ALCTT <-> NADP + 2,3-Dihydroxy-isovalerate  (cytosol)
   Genes: cdc:CD196_1436

10. 2,3-Dihydroxy-3-methylbutanoate hydro-lyase (rxn32553_c), EC 4.2.1.9
   2,3-Dihydroxy-isovalerate -> 3-Methyl-2-oxobutanoate + H2O  (cytosol)
   Genes: cdf:CD630_20140

11. 3-CH3-2-OXOBUTANOATE-OH-CH3-XFER-RXN (rxn30578_c), EC 2.1.2.11
   H2O + 3-Methyl-2-oxobutanoate + 5-10-Methylenetetrahydrofolate <-> 2-Dehydropantoate + Tetrahydrofolate  (cytosol)
   Genes: cdf:CD630_15130

12. (R)-Pantoate:NADP+ 2-oxidoreductase (rxn37906_c), EC 1.1.1.169
   NADP + Pantoate <-> NADPH + H+ + 2-Dehydropantoate  (cytosol)
   Genes: cdf:CD630_01880

13. CoA:apo-[acyl-carrier-protein] pantetheinephosphotransferase (rxn06023_c), EC 2.7.8.-, 2.7.8.7
   apo-ACP + CoA <-> Adenosine 3-5-bisphosphate + ACP  (cytosol)
   Genes: ahg:AHOG_18560 or cdc:CD196_3256

Genes: cdc:CD196_3346, cdf:CD630_15660, cdf:CD630_20140, gac:GACE_1883, cdf:CD630_25870, svi:Svir_25920, cdf:CD630_11290, ahg:AHOG_18560, cdc:CD196_3256, cdc:CD196_1436, cdf:CD630_25580, cdf:CD630_15130, cdf:CD630_01880